Fatty Acid Degradation in Bacillus subtilis subsp. subtilis str. 168
Subsystem of flh2_transposed_filled_constrained (YahyaFarooqi/AntiGEM), a genome-scale metabolic model of Bacillus subtilis subsp. subtilis str. 168. It holds 5 reactions and 9 genes.
The model file names no subsystems; reactions are grouped by the subsystem or pathway that their identifiers have in BiGG, VMH, KEGG or MetaCyc, so a group may be only a fragment of its pathway.

reaction | equation | compartment | EC | gene rule | PMID
ACOAD2: Acyl-CoA dehydrogenase (hexanoyl-CoA) | H+ + Trans-Hex-2-enoyl-CoA + NADH <-> Hexanoyl-CoA (n-C6:0CoA) + NAD+ | cytosol | 1.3.1.44 | acdA or mmgC | -
ACOAD1: Acyl-CoA dehydrogenase (butanoyl-CoA) | Crotonoyl-CoA + H+ + NADH <-> Butanoyl-CoA + NAD+ | cytosol | 1.3.1.44, 1.3.99.2, 1.3.1.9 | fadE or mmgC or acdA or ldeJ or ydbM | -
ACOAD3: Acyl-CoA dehydrogenase (octanoyl-CoA) | NAD+ + Octanoyl-CoA (n-C8:0CoA) <-> H+ + NADH + Trans-Oct-2-enoyl-CoA | cytosol | 1.3.99.3 | mmgC or acdA | -
ACOAD6: Acyl-CoA dehydrogenase (tetradecanoyl-CoA) | NAD+ + Tetradecanoyl-CoA (n-C14:0CoA) <-> H+ + NADH + Trans-Tetradec-2-enoyl-CoA | cytosol | 1.3.99.3 | acdA or mmgC | -
FACOAL180_2: Fatty acid  CoA ligase  octadecanoate | ATP + CoA + Octadecanoate (n-C18:0) <-> AMP + Diphosphate + Stearyl CoA n C180CoA | cytosol | 6.2.1.3 | lcfB or yhfT or ldeI or lcfA | -

Genes: acdA, mmgC, fadE, ldeJ, ydbM, lcfB, yhfT, ldeI, lcfA